Path2Models BMID000000140633: Pentose and glucuronate interconversions
Organism: Buchnera aphidicola str. Ak (Acyrthosiphon kondoi)
1 reaction and 2 genes.
The model assigns no subsystems; reactions are grouped by the KEGG pathway of their KEGG reaction, so a group may be only a fragment of its pathway. Arrows are two-way because the pipeline did not curate directions.

1. D-Ribulose-5-phosphate 3-epimerase (MNXR4653_i), EC 5.1.3.1
   D-xylulose 5-phosphate(2-) ⇌ D-ribulose 5-phosphate(2-)  (intracellular)
   Genes: BAKON_542 or MetaCyc_BU537_MONOMER
   KEGG R01529

Genes: BAKON_542, MetaCyc_BU537_MONOMER